Pathway: Microbial metabolism in diverse environments - Aquicella lusitana
KEGG pathway alg01120
Organism: Aquicella lusitana (Prokaryotes > Bacteria > other Gammaproteobacteria > Aquicella)
Projected from a reference pathway through KEGG orthologs, so not all of it need apply to this organism.
Class: Pathway map

## Methylcitrate cycle (module M00982, complete in this genome)
1. Oxaloacetate + Propanoyl-CoA <=> 2-Methylcitrate. 2-Methylcitrate + CoA <=> Propanoyl-CoA + Oxaloacetate + H2O (R00931, EC 2.3.3.5). Catalysed by 2-methylcitrate synthase: prpC (AQULUS_09900).
2. 2-Methylcitrate <=> 2-Methyl-trans-aconitate. Reaction R11263. No gene is listed for this step.
3. 2-Methyl-trans-aconitate <=> (Z)-But-2-ene-1,2,3-tricarboxylate. Reaction R11264. No gene is listed for this step.
Alternative to steps 2-3: 2-Methylcitrate <=> (Z)-But-2-ene-1,2,3-tricarboxylate. 2-Methylcitrate <=> (Z)-But-2-ene-1,2,3-tricarboxylate + H2O (R04424, EC 4.2.1.79). Catalysed by 2-methylcitrate dehydratase: prpD (AQULUS_09890).
4. (Z)-But-2-ene-1,2,3-tricarboxylate <=> (2S,3R)-3-Hydroxybutane-1,2,3-tricarboxylate. (2S,3R)-3-Hydroxybutane-1,2,3-tricarboxylate <=> (Z)-But-2-ene-1,2,3-tricarboxylate + H2O (R04425, EC 4.2.1.99). Catalysed by aconitate hydratase A / 2-methylisocitrate dehydratase: acnA (AQULUS_11780).
5. (2S,3R)-3-Hydroxybutane-1,2,3-tricarboxylate <=> Succinate. (2S,3R)-3-Hydroxybutane-1,2,3-tricarboxylate <=> Pyruvate + Succinate (R00409, EC 4.1.3.30). Catalysed by methylisocitrate lyase: prpB (AQULUS_09910).
6. Succinate <=> Fumarate. Quinone + Succinate <=> Hydroquinone + Fumarate (R02164, EC 1.3.5.1). Catalysed by succinate dehydrogenase flavoprotein subunit: sdhA (AQULUS_11560); succinate dehydrogenase iron-sulfur subunit: sdhB (AQULUS_11550); succinate dehydrogenase cytochrome b subunit: sdhC (AQULUS_11580); succinate dehydrogenase membrane anchor subunit: sdhD (AQULUS_11570).
7. Fumarate <=> (S)-Malate. (S)-Malate <=> Fumarate + H2O (R01082, EC 4.2.1.2). Catalysed by fumarate hydratase, class II: fumC (AQULUS_09650).
8. (S)-Malate <=> Oxaloacetate. (S)-Malate + NAD+ <=> Oxaloacetate + NADH + H+ (R00342, EC 1.1.1.37). Catalysed by malate dehydrogenase: mdh (AQULUS_18250).

## Reductive pentose phosphate cycle (Calvin cycle) (module M00165, partly present)
1. CO2 + D-Ribulose 1,5-bisphosphate <=> 3-Phospho-D-glycerate. Reaction R00024. No gene is listed for this step.
2. 3-Phospho-D-glycerate <=> 3-Phospho-D-glyceroyl phosphate. ATP + 3-Phospho-D-glycerate <=> ADP + 3-Phospho-D-glyceroyl phosphate (R01512, EC 2.7.2.3). Catalysed by phosphoglycerate kinase: pgk (AQULUS_01680).
3. 3-Phospho-D-glyceroyl phosphate <=> D-Glyceraldehyde 3-phosphate. D-Glyceraldehyde 3-phosphate + Orthophosphate + NAD+ <=> 3-Phospho-D-glyceroyl phosphate + NADH + H+ (R01061, EC 1.2.1.12). Catalysed by glyceraldehyde 3-phosphate dehydrogenase (phosphorylating): gap (AQULUS_19000).
4. D-Glyceraldehyde 3-phosphate <=> Glycerone phosphate (R01015, EC 5.3.1.1). Catalysed by triosephosphate isomerase (TIM): tpiA (AQULUS_15720).
5. D-Glyceraldehyde 3-phosphate + Glycerone phosphate <=> D-Fructose 1,6-bisphosphate. D-Fructose 1,6-bisphosphate <=> Glycerone phosphate + D-Glyceraldehyde 3-phosphate (R01068, EC 4.1.2.13). Catalysed by fructose-bisphosphate aldolase, class I: fda (AQULUS_18120).
6. D-Fructose 1,6-bisphosphate <=> D-Fructose 6-phosphate. Reaction R00762. No gene is listed for this step.
7. D-Fructose 6-phosphate + D-Glyceraldehyde 3-phosphate <=> D-Erythrose 4-phosphate + D-Xylulose 5-phosphate (R01067, EC 2.2.1.1). Catalysed by transketolase: tkt (AQULUS_05470), dxs (AQULUS_05480), tktA (AQULUS_19010).
8. D-Erythrose 4-phosphate + Glycerone phosphate <=> Sedoheptulose 1,7-bisphosphate. Sedoheptulose 1,7-bisphosphate <=> Glycerone phosphate + D-Erythrose 4-phosphate (R01829, EC 4.1.2.13). Catalysed by fructose-bisphosphate aldolase, class I: fda.
9. From the product of step 7: D-Erythrose 4-phosphate + D-Fructose 6-phosphate <=> Sedoheptulose 7-phosphate + D-Glyceraldehyde 3-phosphate. Reaction R08575. No gene is listed for this step.
10. From the product of step 8: Sedoheptulose 1,7-bisphosphate <=> Sedoheptulose 7-phosphate. Reaction R01845. No gene is listed for this step.
11. Sedoheptulose 7-phosphate + D-Glyceraldehyde 3-phosphate <=> D-Ribose 5-phosphate + D-Xylulose 5-phosphate (R01641, EC 2.2.1.1). Catalysed by transketolase: tkt, dxs, tktA.
12. D-Ribose 5-phosphate <=> D-Ribulose 5-phosphate (R01056, EC 5.3.1.6). Catalysed by ribose 5-phosphate isomerase A: rpiA (AQULUS_17170).
13. From the product of step 11: D-Xylulose 5-phosphate <=> D-Ribulose 5-phosphate. D-Ribulose 5-phosphate <=> D-Xylulose 5-phosphate (R01529, EC 5.1.3.1). Catalysed by ribulose-phosphate 3-epimerase: rpe (AQULUS_17140).
14. D-Ribulose 5-phosphate <=> D-Ribulose 1,5-bisphosphate. Reaction R01523. No gene is listed for this step.

## Reductive citrate cycle (Arnon-Buchanan cycle) (module M00173, partly present)
1. Acetyl-CoA <=> Pyruvate. Reaction R01196 or R10866. No gene is listed for this step.
2. Pyruvate <=> Phosphoenolpyruvate. ATP + Pyruvate + H2O <=> AMP + Phosphoenolpyruvate + Orthophosphate (R00199, EC 2.7.9.2). Catalysed by pyruvate, water dikinase: ppsA (AQULUS_21160).
3. Phosphoenolpyruvate <=> Oxaloacetate. Reaction R00345. No gene is listed for this step.
4. Oxaloacetate <=> (S)-Malate. Reaction R00342 (mdh), as in step 8 of module M00982.
5. (S)-Malate <=> Fumarate. Reaction R01082 (fumC), as in step 7 of module M00982.
6. Fumarate <=> Succinate. Reaction R02164 (sdhA, sdhB, sdhC, sdhD), as in step 6 of module M00982.
7. Succinate <=> Succinyl-CoA. ATP + Succinate + CoA <=> ADP + Orthophosphate + Succinyl-CoA (R00405, EC 6.2.1.5). Catalysed by succinyl-CoA synthetase alpha subunit: sucD (AQULUS_11510); succinyl-CoA synthetase beta subunit: sucC (AQULUS_11520).
8. Succinyl-CoA <=> 2-Oxoglutarate. Reaction R01197. No gene is listed for this step.
9. 2-Oxoglutarate <=> Isocitrate. Isocitrate + NADP+ <=> 2-Oxoglutarate + CO2 + NADPH + H+ (R00267, EC 1.1.1.42). Catalysed by isocitrate dehydrogenase: icd_1 (AQULUS_04860), icd_2 (AQULUS_09070).
10. Isocitrate <=> cis-Aconitate. Isocitrate <=> cis-Aconitate + H2O (R01900, EC 4.2.1.3). Catalysed by aconitate hydratase: dmdA (AQULUS_01520), acnA.
11. cis-Aconitate <=> Citrate. Citrate <=> cis-Aconitate + H2O (R01325, EC 4.2.1.3). Catalysed by aconitate hydratase: dmdA, acnA.
12. Citrate <=> (3S)-Citryl-CoA. Reaction R01322. No gene is listed for this step.
13. (3S)-Citryl-CoA <=> Oxaloacetate + Acetyl-CoA. Reaction R00354. No gene is listed for this step.

## Pentose phosphate pathway (Pentose phosphate cycle) (module M00004, partly present)
1. beta-D-Glucose 6-phosphate <=> D-Glucono-1,5-lactone 6-phosphate. Reaction R02736 or R10907. No gene is listed for this step.
2. D-Glucono-1,5-lactone 6-phosphate <=> 6-Phospho-D-gluconate. Reaction R02035. No gene is listed for this step.
3. 6-Phospho-D-gluconate <=> D-Ribulose 5-phosphate. Reaction R01528 or R10221. No gene is listed for this step.
4. D-Ribulose 5-phosphate <=> D-Xylulose 5-phosphate. Reaction R01529 (rpe), as in step 13 of module M00165.
5. From the product of step 3: D-Ribulose 5-phosphate <=> D-Ribose 5-phosphate. Reaction R01056 (rpiA), as in step 12 of module M00165.
6. D-Ribose 5-phosphate + D-Xylulose 5-phosphate <=> Sedoheptulose 7-phosphate + D-Glyceraldehyde 3-phosphate. Reaction R01641 (tkt, dxs, tktA), as in step 11 of module M00165.
7. Sedoheptulose 7-phosphate + D-Glyceraldehyde 3-phosphate <=> D-Erythrose 4-phosphate + D-Fructose 6-phosphate. Reaction R08575. No gene is listed for this step.
8. D-Erythrose 4-phosphate + D-Xylulose 5-phosphate <=> D-Fructose 6-phosphate + D-Glyceraldehyde 3-phosphate. Reaction R01067 (tkt, dxs, tktA), as in step 7 of module M00165.
9. D-Fructose 6-phosphate <=> alpha-D-Glucose 6-phosphate. alpha-D-Glucose 6-phosphate <=> D-Fructose 6-phosphate (R13199, EC 5.3.1.9). Catalysed by glucose-6-phosphate isomerase: pgi (AQULUS_19570).
10. alpha-D-Glucose 6-phosphate <=> beta-D-Glucose 6-phosphate (R02739, EC 5.3.1.9). Catalysed by glucose-6-phosphate isomerase: pgi.

## Further reactions
Acetyl-CoA <=> Malonyl-CoA. ATP + Acetyl-CoA + HCO3- <=> ADP + Orthophosphate + Malonyl-CoA (R00742, EC 6.4.1.2). Catalysed by acetyl-CoA carboxylase, biotin carboxylase subunit: accC (AQULUS_17550); acetyl-CoA carboxylase carboxyl transferase subunit alpha: accA (AQULUS_12200); acetyl-CoA carboxylase carboxyl transferase subunit beta: accD (AQULUS_10650); acetyl-CoA carboxylase biotin carboxyl carrier protein: accB (AQULUS_17540).
3-Hydroxypropionyl-CoA <=> Propenoyl-CoA. 3-Hydroxypropionyl-CoA <=> Propenoyl-CoA + H2O (R03045, EC 4.2.1.17). Catalysed by 3-hydroxyacyl-CoA dehydrogenase / enoyl-CoA hydratase / 3-hydroxybutyryl-CoA epimerase: fadJ (AQULUS_10900).
Crotonoyl-CoA <=> (S)-3-Hydroxybutanoyl-CoA. (S)-3-Hydroxybutanoyl-CoA <=> Crotonoyl-CoA + H2O (R03026, EC 4.2.1.17). Catalysed by 3-hydroxyacyl-CoA dehydrogenase / enoyl-CoA hydratase / 3-hydroxybutyryl-CoA epimerase: fadJ.
(S)-3-Hydroxybutanoyl-CoA <=> Acetoacetyl-CoA. (S)-3-Hydroxybutanoyl-CoA + NAD+ <=> Acetoacetyl-CoA + NADH + H+ (R01975, EC 1.1.1.35). Catalysed by 3-hydroxyacyl-CoA dehydrogenase / enoyl-CoA hydratase / 3-hydroxybutyryl-CoA epimerase: fadJ.
Acetoacetyl-CoA <=> Acetyl-CoA. 2 Acetyl-CoA <=> CoA + Acetoacetyl-CoA (R00238, EC 2.3.1.9). Catalysed by acetyl-CoA C-acetyltransferase: fadI (AQULUS_10180), thlA_1 (AQULUS_10910), thlA_2 (AQULUS_22860).
4-Hydroxy-2-oxopentanoate <=> Pyruvate + Acetaldehyde. Acetaldehyde + Pyruvate <=> 4-Hydroxy-2-oxopentanoate (R00750, EC 4.1.3.39). Catalysed by 4-hydroxy 2-oxovalerate aldolase: AQULUS_16620.
Acetoacetyl-CoA <=> (R)-3-Hydroxybutanoyl-CoA. (R)-3-Hydroxybutanoyl-CoA + NADP+ <=> Acetoacetyl-CoA + NADPH + H+ (R01977, EC 1.1.1.36). Catalysed by acetoacetyl-CoA reductase: phbB (AQULUS_20540).
Oxaloacetate + Acetyl-CoA <=> Citrate. Citrate + CoA <=> Acetyl-CoA + H2O + Oxaloacetate (R00351, EC 2.3.3.1, 2.3.3.5). Catalysed by citrate synthase: gltA (AQULUS_11590); 2-methylcitrate synthase: prpC.
Isocitrate <=> Oxalosuccinate. Isocitrate + NADP+ <=> Oxalosuccinate + NADPH + H+ (R01899, EC 1.1.1.42). Catalysed by isocitrate dehydrogenase: icd_1, icd_2.
Oxalosuccinate <=> 2-Oxoglutarate. Oxalosuccinate <=> 2-Oxoglutarate + CO2 (R00268, EC 1.1.1.42). Catalysed by isocitrate dehydrogenase: icd_1, icd_2.
2-Oxoglutarate <=> L-Glutamate. L-Glutamate + NADP+ + H2O <=> 2-Oxoglutarate + Ammonia + NADPH + H+ (R00248, EC 1.4.1.4). Catalysed by glutamate dehydrogenase (NADP+): rocG (AQULUS_21950).
5-Oxopentanoate <=> Glutarate. 5-Oxopentanoate + NAD+ + H2O <=> Glutarate + NADH + H+ (R02401, EC 1.2.1.20). Catalysed by succinate-semialdehyde dehydrogenase / glutarate-semialdehyde dehydrogenase: davD (AQULUS_01100).
(S)-2-Hydroxyglutarate <=> 2-Oxoglutarate. (S)-2-Hydroxyglutarate + Quinone <=> 2-Oxoglutarate + Hydroquinone (R12217, EC 1.1.5.13). Catalysed by (S)-2-hydroxyglutarate dehydrogenase: lhgO (AQULUS_05190).
Glutaryl-CoA <=> Crotonoyl-CoA. Glutaryl-CoA + Electron-transferring flavoprotein <=> Crotonoyl-CoA + Reduced electron-transferring flavoprotein + CO2 (R02488, EC 1.3.8.6). Catalysed by glutaryl-CoA dehydrogenase: acdA_1 (AQULUS_20190).
L-2-Aminoadipate 6-semialdehyde <=> L-2-Aminoadipate (R13037). Catalysed by L-aminoadipate-semialdehyde dehydrogenase: gabD (AQULUS_01150).
Glycine <=> L-Serine. 5,10-Methylenetetrahydrofolate + Glycine + H2O <=> Tetrahydrofolate + L-Serine (R00945, EC 2.1.2.1). Catalysed by glycine hydroxymethyltransferase: glyA2 (AQULUS_04630).
2-Phospho-D-glycerate <=> Phosphoenolpyruvate. 2-Phospho-D-glycerate <=> Phosphoenolpyruvate + H2O (R00658, EC 4.2.1.11). Catalysed by enolase 1/2/3: eno (AQULUS_08640).
2-(1,2-Epoxy-1,2-dihydrophenyl)acetyl-CoA <=> 2-Oxepin-2(3H)-ylideneacetyl-CoA (R09837, EC 5.3.3.18). Catalysed by 2-(1,2-epoxy-1,2-dihydrophenyl)acetyl-CoA isomerase: paaG (AQULUS_07710), crt_1 (AQULUS_09730).
3-Oxo-5,6-dehydrosuberyl-CoA <=> 5-Carboxy-2-pentenoyl-CoA. 3-Oxo-5,6-dehydrosuberyl-CoA + CoA <=> 5-Carboxy-2-pentenoyl-CoA + Acetyl-CoA (R09839, EC 2.3.1.223). Catalysed by 2-(1,2-epoxy-1,2-dihydrophenyl)acetyl-CoA isomerase: paaG, crt_1.
5-Carboxy-2-pentenoyl-CoA <=> (3S)-3-Hydroxyadipyl-CoA. 5-Carboxy-2-pentenoyl-CoA + H2O <=> (3S)-3-Hydroxyadipyl-CoA (R06942, EC 4.2.1.17). Catalysed by 3-hydroxyacyl-CoA dehydrogenase / enoyl-CoA hydratase / 3-hydroxybutyryl-CoA epimerase: fadJ.
(3S)-3-Hydroxyadipyl-CoA <=> 3-Oxoadipyl-CoA. (3S)-3-Hydroxyadipyl-CoA + NAD+ <=> 3-Oxoadipyl-CoA + NADH + H+ (R06941, EC 1.1.1.35). Catalysed by 3-hydroxyacyl-CoA dehydrogenase / enoyl-CoA hydratase / 3-hydroxybutyryl-CoA epimerase: fadJ.
Acetate <=> Acetyl-CoA. ATP + Acetate + CoA <=> AMP + Diphosphate + Acetyl-CoA (R00235, EC 6.2.1.1). Catalysed by acetyl-CoA synthetase: acs (AQULUS_20600), acsA (AQULUS_20740).
10-Formyltetrahydrofolate <=> 5,10-Methenyltetrahydrofolate. 5,10-Methenyltetrahydrofolate + H2O <=> 10-Formyltetrahydrofolate + H+ (R01655, EC 3.5.4.9). Catalysed by methylenetetrahydrofolate dehydrogenase (NADP+) / methenyltetrahydrofolate cyclohydrolase: folD (AQULUS_13430).
5,10-Methenyltetrahydrofolate <=> 5,10-Methylenetetrahydrofolate. 5,10-Methylenetetrahydrofolate + NADP+ <=> 5,10-Methenyltetrahydrofolate + NADPH (R01220, EC 1.5.1.5). Catalysed by methylenetetrahydrofolate dehydrogenase (NADP+) / methenyltetrahydrofolate cyclohydrolase: folD.
5,10-Methylenetetrahydrofolate <=> 5-Methyltetrahydrofolate. 5-Methyltetrahydrofolate + NAD+ <=> 5,10-Methylenetetrahydrofolate + NADH + H+ (R07168, EC 1.5.1.54). Catalysed by methylenetetrahydrofolate reductase (NADH): metF (AQULUS_05180).
(2R)-3-Sulfolactate <=> 3-Sulfopyruvate. (2R)-3-Sulfolactate + NAD+ <=> 3-Sulfopyruvate + NADH + H+ (R07136, EC 1.1.1.37). Catalysed by malate dehydrogenase: mdh.
L-Aspartate <=> 4-Phospho-L-aspartate. ATP + L-Aspartate <=> ADP + 4-Phospho-L-aspartate (R00480, EC 2.7.2.4). Catalysed by aspartate kinase: AQULUS_07820.
4-Phospho-L-aspartate <=> L-Aspartate 4-semialdehyde. L-Aspartate 4-semialdehyde + Orthophosphate + NADP+ <=> 4-Phospho-L-aspartate + NADPH + H+ (R02291, EC 1.2.1.11). Catalysed by aspartate-semialdehyde dehydrogenase: asd2 (AQULUS_10680).
3-Oxopropanoate <=> Acetyl-CoA. 3-Oxopropanoate + CoA + NAD+ <=> Acetyl-CoA + CO2 + NADH + H+ (R00705, EC 1.2.1.18, 1.2.1.27). Catalysed by malonate-semialdehyde dehydrogenase (acetylating) / methylmalonate-semialdehyde dehydrogenase: bauC (AQULUS_21130).
3-Oxopropanoate <=> Acetyl-CoA. 3-Oxopropanoate + CoA + NADP+ <=> Acetyl-CoA + CO2 + NADPH + H+ (R00706, EC 1.2.1.18). Catalysed by malonate-semialdehyde dehydrogenase (acetylating) / methylmalonate-semialdehyde dehydrogenase: bauC.
D-Fructose 6-phosphate <=> D-Fructose 1,6-bisphosphate. ATP + D-Fructose 6-phosphate <=> ADP + D-Fructose 1,6-bisphosphate (R00756, EC 2.7.1.11). Catalysed by ATP-dependent phosphofructokinase / diphosphate-dependent phosphofructokinase: pfp (AQULUS_08710).
Oxaloacetate <=> Phosphoenolpyruvate. ATP + Oxaloacetate <=> ADP + Phosphoenolpyruvate + CO2 (R00341, EC 4.1.1.49). Catalysed by phosphoenolpyruvate carboxykinase (ATP): pckA (AQULUS_00300).
(S)-Malate <=> Pyruvate + CO2. (S)-Malate + NADP+ <=> Pyruvate + CO2 + NADPH + H+ (R00216, EC 1.1.1.40). Catalysed by malate dehydrogenase (oxaloacetate-decarboxylating)(NADP+): maeB (AQULUS_04270).
Sulfate <=> Adenylyl sulfate. ATP + Sulfate <=> Diphosphate + Adenylyl sulfate (R00529, EC 2.7.7.4). Catalysed by sulfate adenylyltransferase: sat_cysC (AQULUS_16990).
Thiosulfate <=> Tetrathionate. 2 Thiosulfate + Decylubiquinone <=> Tetrathionate + Decylubiquinol (R07177, EC 1.8.5.2). Catalysed by thiosulfate dehydrogenase (quinone): AQULUS_02220.
Nitric oxide <=> Nitrous oxide. 2 Nitric oxide + 2 Ferrocytochrome c + 2 H+ <=> Nitrous oxide + 2 Ferricytochrome c + H2O (R00294, EC 1.7.2.5). Catalysed by nitric oxide reductase subunit B: norB (AQULUS_23710).
Acetaldehyde <=> Acetate. Acetaldehyde + NAD+ + H2O <=> Acetate + NADH + H+ (R00710, EC 1.2.1.3). Catalysed by aldehyde dehydrogenase (NAD+): mdlD (AQULUS_22910).
Fumarate + Acetoacetate <=> 4-Fumarylacetoacetate. Acetoacetate + Fumarate <=> 4-Fumarylacetoacetate + H2O (R01364, EC 3.7.1.2). Catalysed by fumarylacetoacetate (FAA) hydrolase: AQULUS_22220.
Pyruvate <=> Phosphoenolpyruvate. ATP + Pyruvate <=> ADP + Phosphoenolpyruvate (R00200, EC 2.7.1.40). Catalysed by pyruvate kinase: pykA (AQULUS_01670).
Pyruvate <=> Acetyl-CoA. Pyruvate + CoA + NAD+ <=> Acetyl-CoA + CO2 + NADH + H+ (R00209, EC 1.2.1.104). Catalysed by pyruvate dehydrogenase E1 component: aceE (AQULUS_15080); dihydrolipoyl dehydrogenase: lpdA (AQULUS_15060); pyruvate dehydrogenase E2 component (dihydrolipoyllysine-residue acetyltransferase): aceF (AQULUS_15070).
Succinate semialdehyde <=> Succinate. Succinate semialdehyde + NAD+ + H2O <=> Succinate + NADH + H+ (R00713, EC 1.2.1.16). Catalysed by succinate-semialdehyde dehydrogenase / glutarate-semialdehyde dehydrogenase: davD.
Succinate semialdehyde <=> Succinate. Succinate semialdehyde + NADP+ + H2O <=> Succinate + NADPH + H+ (R00714, EC 1.2.1.16, 1.2.1.79). Catalysed by succinate-semialdehyde dehydrogenase / glutarate-semialdehyde dehydrogenase: davD.
L-Glutamate <=> 2-Oxoglutarate. L-Glutamate + NAD+ + H2O <=> 2-Oxoglutarate + Ammonia + NADH + H+ (R00243, EC 1.4.1.2). Catalysed by glutamate dehydrogenase: gdhB_1 (AQULUS_10700), gdhB_2 (AQULUS_19500).
2-Oxoglutarate <=> Succinyl-CoA. 2-Oxoglutarate + CoA + NAD+ <=> Succinyl-CoA + CO2 + NADH + H+ (R08549, EC 1.2.1.105). Catalysed by 2-oxoglutarate dehydrogenase E1 component: sucA (AQULUS_11540); dihydrolipoyl dehydrogenase: lpdA; 2-oxoglutarate dehydrogenase E2 component (dihydrolipoamide succinyltransferase): sucB (AQULUS_11530).
L-Glutamate <=> L-Glutamyl-tRNA(Glu). tRNA(Glu) + L-Glutamate + ATP <=> L-Glutamyl-tRNA(Glu) + Diphosphate + AMP (R05578, EC 6.1.1.17). Catalysed by glutamyl-tRNA synthetase: gltX_1 (AQULUS_04960).
L-Glutamyl-tRNA(Glu) <=> (S)-4-Amino-5-oxopentanoate. L-Glutamyl-tRNA(Glu) + NADPH + H+ <=> (S)-4-Amino-5-oxopentanoate + tRNA(Glu) + NADP+ (R04109, EC 1.2.1.70). Catalysed by glutamyl-tRNA reductase: hemA (AQULUS_17810).
(S)-4-Amino-5-oxopentanoate <=> 5-Aminolevulinate. 5-Aminolevulinate <=> (S)-4-Amino-5-oxopentanoate (R02272, EC 5.4.3.8). Catalysed by glutamate-1-semialdehyde 2,1-aminomutase: hemL (AQULUS_17100).
5-Aminolevulinate <=> Porphobilinogen. 2 5-Aminolevulinate <=> Porphobilinogen + 2 H2O (R00036, EC 4.2.1.24). Catalysed by porphobilinogen synthase: hemB (AQULUS_17510).
Porphobilinogen <=> Hydroxymethylbilane. 4 Porphobilinogen + H2O <=> Hydroxymethylbilane + 4 Ammonia (R00084, EC 2.5.1.61). Catalysed by hydroxymethylbilane synthase: hemC (AQULUS_00920).
Hydroxymethylbilane <=> Uroporphyrinogen III. Hydroxymethylbilane <=> Uroporphyrinogen III + H2O (R03165, EC 4.2.1.75). Catalysed by uroporphyrinogen-III synthase: hemD (AQULUS_00930).
Uroporphyrinogen III <=> Precorrin 2. 2 S-Adenosyl-L-methionine + Uroporphyrinogen III <=> 2 S-Adenosyl-L-homocysteine + Precorrin 2 (R03194, EC 2.1.1.107). Catalysed by uroporphyrin-III C-methyltransferase: hemX (AQULUS_00940).
3-Phospho-D-glycerate <=> 3-Phosphonooxypyruvate. 3-Phospho-D-glycerate + NAD+ <=> 3-Phosphonooxypyruvate + NADH + H+ (R01513, EC 1.1.1.95). Catalysed by D-3-phosphoglycerate dehydrogenase / 2-oxoglutarate reductase: serA (AQULUS_14020).
D-Fructose 6-phosphate <=> D-Fructose 1,6-bisphosphate. Diphosphate + D-Fructose 6-phosphate <=> Orthophosphate + D-Fructose 1,6-bisphosphate (R00764, EC 2.7.1.90). Catalysed by ATP-dependent phosphofructokinase / diphosphate-dependent phosphofructokinase: pfp.
D-Ribose 5-phosphate <=> 5-Phospho-alpha-D-ribose 1-diphosphate. ATP + D-Ribose 5-phosphate <=> AMP + 5-Phospho-alpha-D-ribose 1-diphosphate (R01049, EC 2.7.6.1). Catalysed by ribose-phosphate pyrophosphokinase: prs_1 (AQULUS_13190), prs_2 (AQULUS_17840).
Hydrogen sulfide + O-Acetyl-L-serine <=> Acetate + L-Cysteine. O-Acetyl-L-serine + Hydrogen sulfide <=> L-Cysteine + Acetate (R00897, EC 2.5.1.47). Catalysed by cysteine synthase: cbs (AQULUS_19790).
L-Serine <=> 5,10-Methylenetetrahydromethanopterin. L-Serine + 5,6,7,8-Tetrahydromethanopterin <=> 5,10-Methylenetetrahydromethanopterin + Glycine + H2O (R09099, EC 2.1.2.1). Catalysed by glycine hydroxymethyltransferase: glyA2.
2-Phospho-D-glycerate <=> 3-Phospho-D-glycerate (R01518, EC 5.4.2.12). Catalysed by 2,3-bisphosphoglycerate-independent phosphoglycerate mutase: gpmI (AQULUS_03990).
alpha-D-Glucose 6-phosphate <=> beta-D-Fructose 6-phosphate (R02740, EC 5.3.1.9). Catalysed by glucose-6-phosphate isomerase: pgi.
Homogentisate <=> 4-Maleylacetoacetate. Homogentisate + Oxygen <=> 4-Maleylacetoacetate (R02519, EC 1.13.11.5). Catalysed by homogentisate 1,2-dioxygenase: hmgA (AQULUS_22250).
4-Maleylacetoacetate <=> 4-Fumarylacetoacetate (R03181, EC 5.2.1.2). Catalysed by maleylacetoacetate isomerase: nagL (AQULUS_22230).
S-(Hydroxymethyl)glutathione <=> S-Formylglutathione. S-(Hydroxymethyl)glutathione + NAD+ <=> S-Formylglutathione + NADH + H+ (R06983, EC 1.1.1.284). Catalysed by S-(hydroxymethyl)glutathione dehydrogenase / alcohol dehydrogenase: AQULUS_05520.
L-Aspartate 4-semialdehyde <=> (2S,4S)-4-Hydroxy-2,3,4,5-tetrahydrodipicolinate. L-Aspartate 4-semialdehyde + Pyruvate <=> (2S,4S)-4-Hydroxy-2,3,4,5-tetrahydrodipicolinate + H2O (R10147, EC 4.3.3.7). Catalysed by 4-hydroxy-tetrahydrodipicolinate synthase: dapA (AQULUS_07370).
3-Hydroxypimeloyl-CoA <=> 3-Oxopimeloyl-CoA. 3-Hydroxypimeloyl-CoA + NAD+ <=> 3-Oxopimeloyl-CoA + NADH + H+ (R05305, EC 1.1.1.35). Catalysed by 3-hydroxyacyl-CoA dehydrogenase / enoyl-CoA hydratase / 3-hydroxybutyryl-CoA epimerase: fadJ.
Ammonia <=> L-Glutamine. ATP + L-Glutamate + Ammonia <=> ADP + Orthophosphate + L-Glutamine (R00253, EC 6.3.1.2). Catalysed by glutamine synthetase: glnA (AQULUS_04230).
Acrylic acid <=> Acrylamide. Acrylic acid + Ammonia <=> Acrylamide + H2O (R05551, EC 3.5.1.4). Catalysed by amidase: gatA_2 (AQULUS_17470), gatA_3 (AQULUS_20820).
Thiosulfate <=> Sulfite. Thiosulfate + Cyanide ion <=> Sulfite + Thiocyanate (R01931, EC 2.8.1.1). Catalysed by thiosulfate/3-mercaptopyruvate sulfurtransferase: sseA (AQULUS_18580).
D-Glucose 1-phosphate <=> UDP-glucose. UTP + D-Glucose 1-phosphate <=> Diphosphate + UDP-glucose (R00289, EC 2.7.7.9). Catalysed by UTP--glucose-1-phosphate uridylyltransferase: gtaB (AQULUS_05950).
UDP-glucose <=> UDP-glucuronate. UDP-glucose + H2O + 2 NAD+ <=> UDP-glucuronate + 2 NADH + 2 H+ (R00286, EC 1.1.1.22). Catalysed by UDPglucose 6-dehydrogenase: tuaD (AQULUS_05970).
O-Phospho-L-serine <=> L-Serine. O-Phospho-L-serine + H2O <=> L-Serine + Orthophosphate (R00582, EC 3.1.3.3). Catalysed by phosphoserine phosphatase: AQULUS_14030.
Ethanol <=> Acetaldehyde. Ethanol + NADP+ <=> Acetaldehyde + NADPH + H+ (R00746, EC 1.1.1.2). Catalysed by alcohol dehydrogenase (NADP+): AQULUS_06930; alcohol dehydrogenase (NADP+): adhC (AQULUS_13250).
Ethanol <=> Acetaldehyde. Ethanol + NAD+ <=> Acetaldehyde + NADH + H+ (R00754, EC 1.1.1.1). Catalysed by S-(hydroxymethyl)glutathione dehydrogenase / alcohol dehydrogenase: AQULUS_05520; alcohol dehydrogenase, propanol-preferring: adhA (AQULUS_15410).
D-Fructose 1-phosphate <=> Glycerone phosphate. D-Fructose 1-phosphate <=> Glycerone phosphate + D-Glyceraldehyde (R02568, EC 4.1.2.13). Catalysed by fructose-bisphosphate aldolase, class I: fda.
beta-D-Glucose <=> beta-D-Glucose 6-phosphate. ATP + beta-D-Glucose <=> ADP + beta-D-Glucose 6-phosphate (R01600, EC 2.7.1.2). Catalysed by glucokinase: glk (AQULUS_14950).
alpha-D-Glucose <=> alpha-D-Glucose 6-phosphate. ATP + alpha-D-Glucose <=> ADP + alpha-D-Glucose 6-phosphate (R01786, EC 2.7.1.2). Catalysed by glucokinase: glk.
D-Glucose 1-phosphate <=> alpha-D-Glucose 6-phosphate (R00959, EC 5.4.2.2). Catalysed by phosphomannomutase / phosphoglucomutase: algC (AQULUS_01840).
Butanoyl-CoA <=> Crotonoyl-CoA. Butanoyl-CoA + NAD+ <=> Crotonoyl-CoA + NADH + H+ (R01171, EC 1.3.1.44). Catalysed by enoyl-[acyl-carrier protein] reductase / trans-2-enoyl-CoA reductase (NAD+): AQULUS_02020.
Benzoyl phosphate <=> Benzoate. Benzoyl phosphate + H2O <=> Benzoate + Orthophosphate (R01421, EC 3.6.1.7). Catalysed by acylphosphatase: acyP (AQULUS_17120).
Pyridoxamine <=> Pyridoxal. Pyridoxamine + H2O + Oxygen <=> Pyridoxal + Ammonia + Hydrogen peroxide (R01710, EC 1.4.3.5). Catalysed by pyridoxamine 5'-phosphate oxidase: pdxH (AQULUS_21970).
Pyridoxine <=> Pyridoxal. Pyridoxine + Oxygen <=> Pyridoxal + Hydrogen peroxide (R01711, EC 1.4.3.5). Catalysed by pyridoxamine 5'-phosphate oxidase: pdxH.
L-Threonine <=> Glycine. L-Threonine <=> Glycine + Acetaldehyde (R00751, EC 4.1.2.48). Catalysed by threonine aldolase: ltaE (AQULUS_20940).
6-Hydroxyhexanoic acid <=> Adipate semialdehyde. 6-Hydroxyhexanoic acid + NADP+ <=> Adipate semialdehyde + NADPH + H+ (R05231, EC 1.1.1.2). Catalysed by alcohol dehydrogenase (NADP+): AQULUS_06930.
N-Succinyl-LL-2,6-diaminoheptanedioate <=> LL-2,6-Diaminoheptanedioate. N-Succinyl-LL-2,6-diaminoheptanedioate + H2O <=> Succinate + LL-2,6-Diaminoheptanedioate (R02734, EC 3.5.1.18). Catalysed by succinyl-diaminopimelate desuccinylase: dapE_1 (AQULUS_08940).
LL-2,6-Diaminoheptanedioate <=> meso-2,6-Diaminoheptanedioate (R02735, EC 5.1.1.7). Catalysed by diaminopimelate epimerase: dapF (AQULUS_19590).
meso-2,6-Diaminoheptanedioate <=> L-Lysine. meso-2,6-Diaminoheptanedioate <=> L-Lysine + CO2 (R00451, EC 4.1.1.20). Catalysed by diaminopimelate decarboxylase: lysA (AQULUS_22590).
3-Hydroxy-3-(4-methylpent-3-en-1-yl)glutaryl-CoA <=> 7-Methyl-3-oxo-6-octenoyl-CoA. 3-Hydroxy-3-(4-methylpent-3-en-1-yl)glutaryl-CoA <=> 7-Methyl-3-oxo-6-octenoyl-CoA + Acetate (R08090, EC 4.1.3.4). Catalysed by hydroxymethylglutaryl-CoA lyase: liuE (AQULUS_22940).
(2E)-5-Methylhexa-2,4-dienoyl-CoA <=> 3-Hydroxy-5-methylhex-4-enoyl-CoA. (2E)-5-Methylhexa-2,4-dienoyl-CoA + H2O <=> 3-Hydroxy-5-methylhex-4-enoyl-CoA (R08093, EC 4.2.1.17). Catalysed by 3-hydroxyacyl-CoA dehydrogenase / enoyl-CoA hydratase / 3-hydroxybutyryl-CoA epimerase: fadJ.
3-Hydroxy-5-methylhex-4-enoyl-CoA <=> 5-Methyl-3-oxo-4-hexenoyl-CoA. 3-Hydroxy-5-methylhex-4-enoyl-CoA + NAD+ <=> 5-Methyl-3-oxo-4-hexenoyl-CoA + NADH + H+ (R08094, EC 1.1.1.35). Catalysed by 3-hydroxyacyl-CoA dehydrogenase / enoyl-CoA hydratase / 3-hydroxybutyryl-CoA epimerase: fadJ.
O-Phospho-L-serine <=> 3-Phosphonooxypyruvate. O-Phospho-L-serine + 2-Oxoglutarate <=> 3-Phosphonooxypyruvate + L-Glutamate (R04173, EC 2.6.1.52). Catalysed by phosphoserine aminotransferase: serC (AQULUS_09670).
2,3,4,5-Tetrahydrodipicolinate <=> (2S,4S)-4-Hydroxy-2,3,4,5-tetrahydrodipicolinate. 2,3,4,5-Tetrahydrodipicolinate + NAD+ + H2O <=> (2S,4S)-4-Hydroxy-2,3,4,5-tetrahydrodipicolinate + NADH + H+ (R04198, EC 1.17.1.8). Catalysed by 4-hydroxy-tetrahydrodipicolinate reductase: dapB (AQULUS_18020).
2,3,4,5-Tetrahydrodipicolinate <=> (2S,4S)-4-Hydroxy-2,3,4,5-tetrahydrodipicolinate. 2,3,4,5-Tetrahydrodipicolinate + NADP+ + H2O <=> (2S,4S)-4-Hydroxy-2,3,4,5-tetrahydrodipicolinate + NADPH + H+ (R04199, EC 1.17.1.8). Catalysed by 4-hydroxy-tetrahydrodipicolinate reductase: dapB.
Protoanemonin <=> cis-Acetylacrylate. Protoanemonin + H2O <=> cis-Acetylacrylate (R05510, EC 3.1.1.45). Catalysed by carboxymethylenebutenolidase: AQULUS_02240.
2,3,4,5-Tetrahydrodipicolinate <=> N-Succinyl-2-L-amino-6-oxoheptanedioate. Succinyl-CoA + 2,3,4,5-Tetrahydrodipicolinate + H2O <=> CoA + N-Succinyl-2-L-amino-6-oxoheptanedioate (R04365, EC 2.3.1.117). Catalysed by 2,3,4,5-tetrahydropyridine-2,6-dicarboxylate N-succinyltransferase: dapD (AQULUS_08950).
cis-4-Carboxymethylenebut-2-en-4-olide <=> 2-Maleylacetate. cis-4-Carboxymethylenebut-2-en-4-olide + H2O <=> 2-Maleylacetate (R03893, EC 3.1.1.45). Catalysed by carboxymethylenebutenolidase: AQULUS_02240.
1,2-Dichloroethane <=> 2-Chloroethanol. 1,2-Dichloroethane + H2O <=> 2-Chloroethanol + Hydrochloric acid (R05284, EC 3.8.1.5). Catalysed by haloalkane dehalogenase: dhaA (AQULUS_10690).
Chloroacetaldehyde <=> Chloroacetic acid. Chloroacetaldehyde + NAD+ + H2O <=> Chloroacetic acid + NADH + H+ (R05286, EC 1.2.1.3). Catalysed by aldehyde dehydrogenase (NAD+): mdlD.
Chloroacetic acid <=> Glycolate. Chloroacetic acid + H2O <=> Glycolate + Hydrochloric acid (R05287, EC 3.8.1.2). Catalysed by 2-haloacid dehalogenase: gph_2 (AQULUS_16630).
trans-1,3-Dichloropropene <=> trans-3-Chloro-2-propene-1-ol. trans-1,3-Dichloropropene + H2O <=> trans-3-Chloro-2-propene-1-ol + Hydrochloric acid (R05367, EC 3.8.1.5). Catalysed by haloalkane dehalogenase: dhaA.
trans-3-Chloro-2-propene-1-ol <=> trans-3-Chloroallyl aldehyde. trans-3-Chloro-2-propene-1-ol + NAD+ <=> trans-3-Chloroallyl aldehyde + NADH + H+ (R05233, EC 1.1.1.1). Catalysed by S-(hydroxymethyl)glutathione dehydrogenase / alcohol dehydrogenase: AQULUS_05520; alcohol dehydrogenase, propanol-preferring: adhA.
trans-3-Chloroallyl aldehyde <=> trans-3-Chloroacrylic acid. trans-3-Chloroallyl aldehyde + H2O <=> trans-3-Chloroacrylic acid + 2 H+ (R05237, EC 1.2.1.3). Catalysed by aldehyde dehydrogenase (NAD+): mdlD.
cis-1,3-Dichloropropene <=> cis-3-Chloro-2-propene-1-ol. cis-1,3-Dichloropropene + H2O <=> cis-3-Chloro-2-propene-1-ol + Hydrochloric acid (R05368, EC 3.8.1.5). Catalysed by haloalkane dehalogenase: dhaA.
cis-3-Chloro-2-propene-1-ol <=> cis-3-Chloroallyl aldehyde. cis-3-Chloro-2-propene-1-ol + NAD+ <=> cis-3-Chloroallyl aldehyde + NADH + H+ (R05234, EC 1.1.1.1). Catalysed by S-(hydroxymethyl)glutathione dehydrogenase / alcohol dehydrogenase: AQULUS_05520; alcohol dehydrogenase, propanol-preferring: adhA.
cis-3-Chloroallyl aldehyde <=> cis-3-Chloroacrylic acid. cis-3-Chloroallyl aldehyde + H2O <=> cis-3-Chloroacrylic acid + 2 H+ (R05238, EC 1.2.1.3). Catalysed by aldehyde dehydrogenase (NAD+): mdlD.
1,3,4,6-Tetrachloro-1,4-cyclohexadiene <=> 2,4,5-Trichloro-2,5-cyclohexadiene-1-ol. 1,3,4,6-Tetrachloro-1,4-cyclohexadiene + H2O <=> 2,4,5-Trichloro-2,5-cyclohexadiene-1-ol + Hydrochloric acid (R05369, EC 3.8.1.5). Catalysed by haloalkane dehalogenase: dhaA.
2,4,5-Trichloro-2,5-cyclohexadiene-1-ol <=> 2,5-Dichloro-2,5-cyclohexadiene-1,4-diol. 2,4,5-Trichloro-2,5-cyclohexadiene-1-ol + H2O <=> 2,5-Dichloro-2,5-cyclohexadiene-1,4-diol + Hydrochloric acid (R05370, EC 3.8.1.5). Catalysed by haloalkane dehalogenase: dhaA.
cis-2-Chloro-4-carboxymethylenebut-2-en-1,4-olide <=> 2-Chloromaleylacetate. cis-2-Chloro-4-carboxymethylenebut-2-en-1,4-olide + H2O <=> 2-Chloromaleylacetate (R05511, EC 3.1.1.45). Catalysed by carboxymethylenebutenolidase: AQULUS_02240.
trans-4-Carboxymethylenebut-2-en-4-olide <=> 2-Maleylacetate. trans-4-Carboxymethylenebut-2-en-4-olide + H2O <=> 2-Maleylacetate (R06838, EC 3.1.1.45). Catalysed by carboxymethylenebutenolidase: AQULUS_02240.
2,5-Dichloro-carboxymethylenebut-2-en-4-olide <=> 2,5-Dichloro-4-oxohex-2-enedioate. 2,5-Dichloro-carboxymethylenebut-2-en-4-olide + H2O <=> 2,5-Dichloro-4-oxohex-2-enedioate (R06835, EC 3.1.1.45). Catalysed by carboxymethylenebutenolidase: AQULUS_02240.
1-Hydroxymethylnaphthalene <=> 1-Naphthaldehyde. 1-Hydroxymethylnaphthalene + NAD+ <=> 1-Naphthaldehyde + NADH + H+ (R06917, EC 1.1.1.1). Catalysed by S-(hydroxymethyl)glutathione dehydrogenase / alcohol dehydrogenase: AQULUS_05520; alcohol dehydrogenase, propanol-preferring: adhA.
(2-Naphthyl)methanol <=> 2-Naphthaldehyde. (2-Naphthyl)methanol + NAD+ <=> 2-Naphthaldehyde + NADH + H+ (R06927, EC 1.1.1.1). Catalysed by S-(hydroxymethyl)glutathione dehydrogenase / alcohol dehydrogenase: AQULUS_05520; alcohol dehydrogenase, propanol-preferring: adhA.
2-Phenylacetamide <=> Phenylacetic acid. 2-Phenylacetamide + H2O <=> Phenylacetic acid + Ammonia (R02540, EC 3.5.1.4). Catalysed by amidase: gatA_2, gatA_3.
beta-1,2,3,4,5,6-Hexachlorocyclohexane <=> beta-2,3,4,5,6-Pentachlorocyclohexanol. beta-1,2,3,4,5,6-Hexachlorocyclohexane + H2O <=> beta-2,3,4,5,6-Pentachlorocyclohexanol + Hydrochloric acid (R07669, EC 3.8.1.5). Catalysed by haloalkane dehalogenase: dhaA.
beta-2,3,4,5,6-Pentachlorocyclohexanol <=> beta-2,3,5,6-Tetrachloro-1,4-cyclohexanediol. beta-2,3,4,5,6-Pentachlorocyclohexanol + H2O <=> beta-2,3,5,6-Tetrachloro-1,4-cyclohexanediol + Hydrochloric acid (R07670, EC 3.8.1.5). Catalysed by haloalkane dehalogenase: dhaA.
Benzamide <=> Benzoate. Benzamide + H2O <=> Benzoate + Ammonia (R05590, EC 3.5.1.4). Catalysed by amidase: gatA_2, gatA_3.
Trinitrotoluene <=> 4-Hydroxylamino-2,6-dinitrotoluene. Trinitrotoluene + 2 NADPH + 2 H+ <=> 4-Hydroxylamino-2,6-dinitrotoluene + 2 NADP+ + H2O (R08014, EC 1.-.-.-). Catalysed by N-ethylmaleimide reductase: nemA (AQULUS_21110).
Trinitrotoluene <=> 4-Hydroxylamino-2,6-dinitrotoluene. Trinitrotoluene + 2 NADH + 2 H+ <=> 4-Hydroxylamino-2,6-dinitrotoluene + 2 NAD+ + H2O (R08017, EC 1.-.-.-). Catalysed by N-ethylmaleimide reductase: nemA.
Trinitrotoluene <=> 2-Hydroxylamino-4,6-dinitrotoluene. Trinitrotoluene + 2 NADH + 2 H+ <=> 2-Hydroxylamino-4,6-dinitrotoluene + 2 NAD+ + H2O (R08042, EC 1.-.-.-). Catalysed by N-ethylmaleimide reductase: nemA.
Links (R)-(+)-Citronellal and Citronellate. (R)-(+)-Citronellal + NAD+ + H2O <=> Citronellate + NADH + H+ (R08087, EC 1.2.1.-). Catalysed by citronellol/citronellal dehydrogenase: AQULUS_09740.
Links (S)-(-)-Citronellal and Citronellate. (S)-(-)-Citronellal + NAD+ + H2O <=> Citronellate + NADH + H+ (R08096, EC 1.2.1.-). Catalysed by citronellol/citronellal dehydrogenase: AQULUS_09740.
5-Fluoromuconolactone <=> 2-Maleylacetate. 5-Fluoromuconolactone + H2O <=> 2-Maleylacetate + Hydrofluoric acid (R08120, EC 3.1.1.45). Catalysed by carboxymethylenebutenolidase: AQULUS_02240.
4-Fluoromuconolactone <=> 2-Maleylacetate. 4-Fluoromuconolactone + H2O <=> 2-Maleylacetate + Hydrofluoric acid (R08121, EC 3.1.1.45). Catalysed by carboxymethylenebutenolidase: AQULUS_02240.
2,3,5-Trichlorodienelactone <=> 2,3,5-Trichloromaleylacetate. 2,3,5-Trichlorodienelactone + H2O <=> 2,3,5-Trichloromaleylacetate (R09136, EC 3.1.1.45). Catalysed by carboxymethylenebutenolidase: AQULUS_02240.
3-Chloro-2-methyldienelactone <=> 3-Chloro-2-methylmaleylacetate. 3-Chloro-2-methyldienelactone + H2O <=> 3-Chloro-2-methylmaleylacetate (R09220, EC 3.1.1.45). Catalysed by carboxymethylenebutenolidase: AQULUS_02240.
2-Chloro-5-methyl-cis-dienelactone <=> 2-Chloro-5-methylmaleylacetate. 2-Chloro-5-methyl-cis-dienelactone + H2O <=> 2-Chloro-5-methylmaleylacetate (R09222, EC 3.1.1.45). Catalysed by carboxymethylenebutenolidase: AQULUS_02240.
Links beta-Citronellol and (R)-(+)-Citronellal. beta-Citronellol + NAD+ <=> (R)-(+)-Citronellal + NADH + H+ (R10125, EC 1.1.1.-). Catalysed by citronellol/citronellal dehydrogenase: AQULUS_09740.
Links (-)-Citronellol and (S)-(-)-Citronellal. (-)-Citronellol + NAD+ <=> (S)-(-)-Citronellal + NADH + H+ (R10126, EC 1.1.1.-). Catalysed by citronellol/citronellal dehydrogenase: AQULUS_09740.

## Other genes on the map
AQULUS_23510: hypothetical protein [K26933; EC 4.2.99.25]

## Modules complete in this genome
Methylcitrate cycle (M00982)

## Related pathways
Glycolysis / Gluconeogenesis; Citrate cycle (TCA cycle); Pentose phosphate pathway; Fructose and mannose metabolism; Ascorbate and aldarate metabolism; Purine metabolism; Glycine, serine and threonine metabolism; Lysine biosynthesis; Lysine degradation; Tyrosine metabolism; Phenylalanine metabolism; Chlorocyclohexane and chlorobenzene degradation; Benzoate degradation; Fluorobenzoate degradation; Inositol phosphate metabolism; Pyruvate metabolism; Toluene degradation; Chloroalkane and chloroalkene degradation; Naphthalene degradation; Aminobenzoate degradation; Glyoxylate and dicarboxylate metabolism; Nitrotoluene degradation; Styrene degradation; Methane metabolism; Carbon fixation by Calvin cycle; Other carbon fixation pathways; Vitamin B6 metabolism; Nicotinate and nicotinamide metabolism; Pinene, camphor and geraniol degradation; Nitrogen metabolism; Sulfur metabolism; Caprolactam degradation
